miBC2022_Anaerotardibacter_muris_CLA_AA_M13-draft (thh32/MiMiC2): TCA cycle II (plants and fungi)
Organism: an organism or community that the file does not name
20 reactions and 8 genes.

1. (S)-malate:NAD+ oxidoreductase (rxn00248_c0), EC 1.1.1.37
   NAD + L-Malate <=> H+ + NADH + Oxaloacetate  (cytosol)
   Genes: NODE_6_length_118137_cov_52.787489_92851_93741

2. acetyl-CoA:oxaloacetate C-acetyltransferase (thioester-hydrolysing) (rxn00256_c0), EC 2.3.3.16, 2.3.3.1, 4.1.3.7
   H2O + Oxaloacetate + Acetyl-CoA => H+ + CoA + Citrate  (cytosol)
   Genes: NODE_5_length_169996_cov_67.907809_47412_46120

3. citrate hydroxymutase (rxn00973_c0), EC 4.2.1.3, 4.2.1.4
   Citrate <=> Isocitrate  (cytosol)
   Genes: NODE_1_length_475860_cov_74.251346_13826_11202 and NODE_3_length_236490_cov_50.923722_63226_64968

4. Isocitrate:NAD+ oxidoreductase (decarboxylating) (rxn00505_c0), EC 1.1.1.286, 1.1.1.41
   NAD + Isocitrate => CO2 + NADH + 2-Oxoglutarate  (cytosol)
   Genes: NODE_1_length_475860_cov_74.251346_14993_13896 and NODE_3_length_236490_cov_50.923722_65041_66135

5. isocitrate hydro-lyase (cis-aconitate-forming) (rxn01388_c0), EC 4.2.1.3, 4.2.1.4
   Isocitrate <=> H2O + cis-Aconitate  (cytosol)
   Genes: NODE_1_length_475860_cov_74.251346_13826_11202 and NODE_3_length_236490_cov_50.923722_63226_64968

6. citrate hydro-lyase (cis-aconitate-forming) (rxn00974_c0), EC 4.2.1.3, 4.2.1.4
   Citrate <=> H2O + cis-Aconitate  (cytosol)
   Genes: NODE_1_length_475860_cov_74.251346_13826_11202 and NODE_3_length_236490_cov_50.923722_63226_64968

7. isocitrate hydro-lyase (cis-aconitate-forming) (rxn15280_c0), EC 4.2.1.3, 4.2.1.4
   D-threo-Isocitric acid <=> H2O + cis-Aconitate  (cytosol)
   Genes: NODE_1_length_475860_cov_74.251346_13826_11202 and NODE_3_length_236490_cov_50.923722_63226_64968

8. isocitrate hydro-lyase (cis-aconitate-forming) (rxn15281_c0), EC 4.2.1.3, 4.2.1.4
   D-erythro-Isocitric acid <=> H2O + cis-Aconitate  (cytosol)
   Genes: NODE_1_length_475860_cov_74.251346_13826_11202 and NODE_3_length_236490_cov_50.923722_63226_64968

9. citrate hydroxymutase (rxn15171_c0), EC 4.2.1.3, 4.2.1.4
   Citrate <=> D-threo-Isocitric acid  (cytosol)
   Genes: NODE_1_length_475860_cov_74.251346_13826_11202 and NODE_3_length_236490_cov_50.923722_63226_64968

10. citrate hydroxymutase (rxn15172_c0), EC 4.2.1.3, 4.2.1.4
   Citrate <=> D-erythro-Isocitric acid  (cytosol)
   Genes: NODE_1_length_475860_cov_74.251346_13826_11202 and NODE_3_length_236490_cov_50.923722_63226_64968

11. (S)-malate hydro-lyase (fumarate-forming) (rxn00799_c0), EC 4.2.1.2
   L-Malate <=> H2O + Fumarate  (cytosol)

12. fumarate reductase (rxn08527_c0), EC 1.3.5.1
   Fumarate + Menaquinol 8 => Succinate + Menaquinone 8  (cytosol)
   Genes: NODE_4_length_184267_cov_51.118079_72835_71126

13. Succinate:CoA ligase (ADP-forming) (rxn00285_c0), EC 6.2.1.5
   ATP + CoA + Succinate <=> ADP + Phosphate + Succinyl-CoA  (cytosol)

14. Succinate:(acceptor) oxidoreductase (rxn00288_c0), EC 1.3.5.1
   H+ + FAD + Succinate => Fumarate + FADH2  (cytosol)
   Genes: NODE_4_length_184267_cov_51.118079_72832_71123

15. fumarate reductase (rxn08528_c0), EC 1.3.5.1
   Fumarate + 2-Demethylmenaquinol 8 => Succinate + 2-Demethylmenaquinone 8  (cytosol)
   Genes: NODE_4_length_184267_cov_51.118079_72835_71126

16. fumarate reductase complex (i.e. FRD, involved in anaerobic respiration, repressed in aerobic respiration) (rxn09272_c0), EC 1.3.5.1
   Succinate + Ubiquinone-8 => Fumarate + Ubiquinol-8  (cytosol)
   Genes: NODE_4_length_184267_cov_51.118079_72832_71123

17. succinate dehydrogenase (menaquinol 7:0 proton) (rxn13706_c0), EC 1.3.5.1
   Fumarate [cytosol] + mql7 [extracellular space] <=> Succinate [cytosol] + Menaquinone 7 [extracellular space]
   Genes: NODE_4_length_184267_cov_51.118079_72835_71126

18. Succinic dehydrogenase (rxn09417_c0), EC 1.3.5.1
   Succinate + Ubiquinone-6 => Fumarate + Ubiquinol-6  (cytosol)
   Genes: NODE_4_length_184267_cov_51.118079_72832_71123

19. succinate dehydrogenase (methylmenaquinol 7: 0proton) (rxn13707_c0), EC 1.3.5.1
   Fumarate [cytosol] + methymenaquinol 7 [extracellular space] => Succinate [cytosol] + methylmenaquinone 7 [extracellular space]
   Genes: NODE_4_length_184267_cov_51.118079_72835_71126

20. Itaconate:CoA ligase (ADP-forming) (rxn01731_c0), EC 6.2.1.5
   H+ + ATP + CoA + Itaconate <=> ADP + Phosphate + Itaconyl-CoA  (cytosol)

Genes: NODE_6_length_118137_cov_52.787489_92851_93741, NODE_5_length_169996_cov_67.907809_47412_46120, NODE_4_length_184267_cov_51.118079_72832_71123, NODE_1_length_475860_cov_74.251346_14993_13896, NODE_3_length_236490_cov_50.923722_65041_66135, NODE_1_length_475860_cov_74.251346_13826_11202, NODE_3_length_236490_cov_50.923722_63226_64968, NODE_4_length_184267_cov_51.118079_72835_71126